cob(II)yrinate a,c-diamide biosynthesis I (early cobalt insertion) in an organism or community that the file does not name
Subsystem of metaCycRxns (SysBioChalmers/RAVEN), a genome-scale metabolic model of an organism or community that the file does not name. It holds 15 reactions.

- S-Adenosyl-L-methionine + UroporphyrinogenIII -> S-Adenosyl-homocysteine + Precorrin 1 + H+. S-adenosyl-L-methionine:uroporphyrinogen-III C-methyltransferase, no gene assigned.
- Precorrin 1 + S-Adenosyl-L-methionine -> S-Adenosyl-homocysteine + Precorrin 2. S-adenosyl-L-methionine:precorrin-1 C-methyltransferase, no gene assigned.
- Precorrin 2 + NAD -> NADH + 2 H+ + Sirohydrochlorin. S-Adenosyl-L-methionine:uroporphyrin-III C-methyltransferase (EC 1.3.1.76), no gene assigned.
- Co2+ + Sirohydrochlorin -> Cobalt-precorrin 2 + 2 H+. sirohydrochlorin cobalt-lyase (EC 4.99.1.3), no gene assigned.
- Cobalt-precorrin 2 + S-Adenosyl-L-methionine -> S-Adenosyl-homocysteine + Cobalt-factor III + H+. S-adenosyl-L-methionine:cobalt-factor-II C20-methyltransferase (EC 2.1.1.151), no gene assigned.
- Cobalt-factor III + A(H2) -> an oxidized electron carrier + Cobalt-precorrin 3. RXN-14315, no gene assigned.
- Cobalt-precorrin 3 + S-Adenosyl-L-methionine -> S-Adenosyl-homocysteine + Cobalt-precorrin 4. precorrin-3B C17-methyltransferase, no gene assigned.
- Cobalt-precorrin 4 + S-Adenosyl-L-methionine -> S-Adenosyl-homocysteine + Co-precorrin-5A + H+. cobalt-precorrin-4 methyltransferase (EC 2.1.1.271), no gene assigned. PMID 9665173.
- Co-precorrin-5A + H2O -> Acetaldehyde + Cobalt-precorrin 5B + H+. rxn07586 (EC 3.7.1.12), no gene assigned.
- Cobalt-precorrin 5B + S-Adenosyl-L-methionine -> S-Adenosyl-homocysteine + Cobalt-precorrin 6. rxn07587 (EC 2.1.1.195), no gene assigned.
- Cobalt-precorrin 6 + NADH -> Cobalt-precorrin 6B + NAD. precorrin-6A reductase (EC 1.3.1.106), no gene assigned.
- Cobalt-precorrin 6B + H+ + S-Adenosyl-L-methionine -> S-Adenosyl-homocysteine + CO2 + Cobalt-precorrin 7. cobalt-precorrin-6B methylase (EC 2.1.1.196), no gene assigned.
- Cobalt-precorrin 7 + S-Adenosyl-L-methionine -> S-Adenosyl-homocysteine + Co-precorrin-8X. CbiT (EC 2.1.1.289), no gene assigned.
- Co-precorrin-8X -> Cobyrinate + H+. RXN-8768 (EC 5.4.99.60), no gene assigned.
- 2 ATP + Cobyrinate + 2 L-Glutamine + 2 H2O -> 2 ADP + Cob(II)yrinate diamide + 2 L-Glutamate + 2 H+ + 2 Phosphate. rxn06979 (EC 6.3.5.11), no gene assigned.